One subsystem of v1 (niazchebuet/mazie_CH), a genome-scale metabolic model of Zea mays: 59 reactions and 117 genes (part 6 of 6).
The model file names no subsystems; reactions are grouped by the subsystem or pathway that their identifiers have in BiGG, VMH, KEGG or MetaCyc, so a group may be only a fragment of its pathway.

reaction | equation | compartment | EC | gene rule | PMID
NADP+ 2'-phosphohydrolase | H2O + NADP → NAD + Orthophosphate |  Mesophyll plastid | - | LOC100382355 or LOC100382011 or LOC100382355 or LOC100191994 or LOC100382355 or LOC103625935 or LOC100382355 or LOC100217141 or LOC100382355 or LOC100216660 or LOC100382355 or LOC100193518 or LOC100382355 or LOC100272946 or LOC100382355 or LOC100191759 or LOC100382355 or LOC100285685 or LOC100382355 or LOC100217133 or LOC100382355 or LOC103641008 or LOC100382355 or LOC103641008 or LOC100382355 or LOC100216959 or LOC100382355 or LOC100285316 or LOC100382355 or AC211394.4_FGP004 or LOC100382355 or LOC100285911 or LOC100382355 or LOC100282109 or LOC100382355 or LOC103633566 or LOC100382355 or AC196779.3_FGP003 or LOC100382355 or LOC100191194 or LOC100382355 or LOC100284565 or LOC100382355 or LOC100281904 or LOC100382355 or LOC100283281 or LOC100382355 or LOC103628711 or LOC100382355 or LOC100191449 or LOC100382355 or LOC100282899 or LOC100382355 or LOC100279214 or LOC100382355 or LOC103655911 or LOC100382355 or LOC100284226 or LOC100382355 or LOC100502082 or LOC100382355 or LOC103651148 or LOC100382355 or LOC100274120 or LOC100382355 or AC202435.3_FGP003 or LOC100382355 or LOC100284727 or LOC100382355 or LOC100272649 or LOC100382355 or LOC109943621 or LOC100382355 or LOC100276081 or LOC100382355 or LOC100283685 or LOC100382355 or LOC103645542 or LOC100382355 or GRMZM2G351232 or LOC100382355 or LOC100282868 or LOC100382011 or LOC100191994 or LOC100382011 or LOC103625935 or LOC100382011 or LOC100217141 or LOC100382011 or LOC100216660 or LOC100382011 or LOC100193518 or LOC100382011 or LOC100272946 or LOC100382011 or LOC100191759 or LOC100382011 or LOC100285685 or LOC100382011 or LOC100217133 or LOC100382011 or LOC103641008 or LOC100382011 or LOC103641008 or LOC100382011 or LOC100216959 or LOC100382011 or LOC100285316 or LOC100382011 or AC211394.4_FGP004 or LOC100382011 or LOC100285911 or LOC100382011 or LOC100282109 or LOC100382011 or LOC103633566 or LOC100382011 or AC196779.3_FGP003 or LOC100382011 or LOC100191194 or LOC100382011 or LOC100284565 or LOC100382011 or LOC100281904 or LOC100382011 or LOC100283281 or LOC100382011 or LOC103628711 or LOC100382011 or LOC100191449 or LOC100382011 or LOC100282899 or LOC100382011 or LOC100279214 or LOC100382011 or LOC103655911 or LOC100382011 or LOC100284226 or LOC100382011 or LOC100502082 or LOC100382011 or LOC103651148 or LOC100382011 or LOC100274120 or LOC100382011 or AC202435.3_FGP003 or LOC100382011 or LOC100284727 or LOC100382011 or LOC100272649 or LOC100382011 or LOC109943621 or LOC100382011 or LOC100276081 or LOC100382011 or LOC100283685 or LOC100382011 or LOC103645542 or LOC100382011 or GRMZM2G351232 or LOC100382011 or LOC100282868 or LOC100191994 or LOC103625935 or LOC100191994 or LOC100217141 or LOC100191994 or LOC100216660 or LOC100191994 or LOC100193518 or LOC100191994 or LOC100272946 or LOC100191994 or LOC100191759 or LOC100191994 or LOC100285685 or LOC100191994 or LOC100217133 or LOC100191994 or LOC103641008 or LOC100191994 or LOC103641008 or LOC100191994 or LOC100216959 or LOC100191994 or LOC100285316 or LOC100191994 or AC211394.4_FGP004 or LOC100191994 or LOC100285911 or LOC100191994 or LOC100282109 or LOC100191994 or LOC103633566 or LOC100191994 or AC196779.3_FGP003 or LOC100191994 or LOC100191194 or LOC100191994 or LOC100284565 or LOC100191994 or LOC100281904 or LOC100191994 or LOC100283281 or LOC100191994 or LOC103628711 or LOC100191994 or LOC100191449 or LOC100191994 or LOC100282899 or LOC100191994 or LOC100279214 or LOC100191994 or LOC103655911 or LOC100191994 or LOC100284226 or LOC100191994 or LOC100502082 or LOC100191994 or LOC103651148 or LOC100191994 or LOC100274120 or LOC100191994 or AC202435.3_FGP003 or LOC100191994 or LOC100284727 or LOC100191994 or LOC100272649 or LOC100191994 or LOC109943621 or LOC100191994 or LOC100276081 or LOC100191994 or LOC100283685 or LOC100191994 or LOC103645542 or LOC100191994 or GRMZM2G351232 or LOC100191994 or LOC100282868 or LOC103625935 or LOC100217141 or LOC103625935 or LOC100216660 or LOC103625935 or LOC100193518 or LOC103625935 or LOC100272946 or LOC103625935 or LOC100191759 or LOC103625935 or LOC100285685 or LOC103625935 or LOC100217133 or LOC103625935 or LOC103641008 or LOC103625935 or LOC103641008 or LOC103625935 or LOC100216959 or LOC103625935 or LOC100285316 or LOC103625935 or AC211394.4_FGP004 or LOC103625935 or LOC100285911 or LOC103625935 or LOC100282109 or LOC103625935 or LOC103633566 or LOC103625935 or AC196779.3_FGP003 or LOC103625935 or LOC100191194 or LOC103625935 or LOC100284565 or LOC103625935 or LOC100281904 or LOC103625935 or LOC100283281 or LOC103625935 or LOC103628711 or LOC103625935 or LOC100191449 or LOC103625935 or LOC100282899 or LOC103625935 or LOC100279214 or LOC103625935 or LOC103655911 or LOC103625935 or LOC100284226 or LOC103625935 or LOC100502082 or LOC103625935 or LOC103651148 or LOC103625935 or LOC100274120 or LOC103625935 or AC202435.3_FGP003 or LOC103625935 or LOC100284727 or LOC103625935 or LOC100272649 or LOC103625935 or LOC109943621 or LOC103625935 or LOC100276081 or LOC103625935 or LOC100283685 or LOC103625935 or LOC103645542 or LOC103625935 or GRMZM2G351232 or LOC103625935 or LOC100282868 or LOC100217141 or LOC100216660 or LOC100217141 or LOC100193518 or LOC100217141 or LOC100272946 or LOC100217141 or LOC100191759 or LOC100217141 or LOC100285685 or LOC100217141 or LOC100217133 or LOC100217141 or LOC103641008 or LOC100217141 or LOC103641008 or LOC100217141 or LOC100216959 or LOC100217141 or LOC100285316 or LOC100217141 or AC211394.4_FGP004 or LOC100217141 or LOC100285911 or LOC100217141 or LOC100282109 or LOC100217141 or LOC103633566 or LOC100217141 or AC196779.3_FGP003 or LOC100217141 or LOC100191194 or LOC100217141 or LOC100284565 or LOC100217141 or LOC100281904 or LOC100217141 or LOC100283281 or LOC100217141 or LOC103628711 or LOC100217141 or LOC100191449 or LOC100217141 or LOC100282899 or LOC100217141 or LOC100279214 or LOC100217141 or LOC103655911 or LOC100217141 or LOC100284226 or LOC100217141 or LOC100502082 or LOC100217141 or LOC103651148 or LOC100217141 or LOC100274120 or LOC100217141 or AC202435.3_FGP003 or LOC100217141 or LOC100284727 or LOC100217141 or LOC100272649 or LOC100217141 or LOC109943621 or LOC100217141 or LOC100276081 or LOC100217141 or LOC100283685 or LOC100217141 or LOC103645542 or LOC100217141 or GRMZM2G351232 or LOC100217141 or LOC100282868 or LOC100216660 or LOC100193518 or LOC100216660 or LOC100272946 or LOC100216660 or LOC100191759 or LOC100216660 or LOC100285685 or LOC100216660 or LOC100217133 or LOC100216660 or LOC103641008 or LOC100216660 or LOC103641008 or LOC100216660 or LOC100216959 or LOC100216660 or LOC100285316 or LOC100216660 or AC211394.4_FGP004 or LOC100216660 or LOC100285911 or LOC100216660 or LOC100282109 or LOC100216660 or LOC103633566 or LOC100216660 or AC196779.3_FGP003 or LOC100216660 or LOC100191194 or LOC100216660 or LOC100284565 or LOC100216660 or LOC100281904 or LOC100216660 or LOC100283281 or LOC100216660 or LOC103628711 or LOC100216660 or LOC100191449 or LOC100216660 or LOC100282899 or LOC100216660 or LOC100279214 or LOC100216660 or LOC103655911 or LOC100216660 or LOC100284226 or LOC100216660 or LOC100502082 or LOC100216660 or LOC103651148 or LOC100216660 or LOC100274120 or LOC100216660 or AC202435.3_FGP003 or LOC100216660 or LOC100284727 or LOC100216660 or LOC100272649 or LOC100216660 or LOC109943621 or LOC100216660 or LOC100276081 or LOC100216660 or LOC100283685 or LOC100216660 or LOC103645542 or LOC100216660 or GRMZM2G351232 or LOC100216660 or LOC100282868 or LOC100193518 or LOC100272946 or LOC100193518 or LOC100191759 or LOC100193518 or LOC100285685 or LOC100193518 or LOC100217133 or LOC100193518 or LOC103641008 or LOC100193518 or LOC103641008 or LOC100193518 or LOC100216959 or LOC100193518 or LOC100285316 or LOC100193518 or AC211394.4_FGP004 or LOC100193518 or LOC100285911 or LOC100193518 or LOC100282109 or LOC100193518 or LOC103633566 or LOC100193518 or AC196779.3_FGP003 or LOC100193518 or LOC100191194 or LOC100193518 or LOC100284565 or LOC100193518 or LOC100281904 or LOC100193518 or LOC100283281 or LOC100193518 or LOC103628711 or LOC100193518 or LOC100191449 or LOC100193518 or LOC100282899 or LOC100193518 or LOC100279214 or LOC100193518 or LOC103655911 or LOC100193518 or LOC100284226 or LOC100193518 or LOC100502082 or LOC100193518 or LOC103651148 or LOC100193518 or LOC100274120 or LOC100193518 or AC202435.3_FGP003 or LOC100193518 or LOC100284727 or LOC100193518 or LOC100272649 or LOC100193518 or LOC109943621 or LOC100193518 or LOC100276081 or LOC100193518 or LOC100283685 or LOC100193518 or LOC103645542 or LOC100193518 or GRMZM2G351232 or LOC100193518 or LOC100282868 or LOC100272946 or LOC100191759 or LOC100272946 or LOC100285685 or LOC100272946 or LOC100217133 or LOC100272946 or LOC103641008 or LOC100272946 or LOC103641008 or LOC100272946 or LOC100216959 or LOC100272946 or LOC100285316 or LOC100272946 or AC211394.4_FGP004 or LOC100272946 or LOC100285911 or LOC100272946 or LOC100282109 or LOC100272946 or LOC103633566 or LOC100272946 or AC196779.3_FGP003 or LOC100272946 or LOC100191194 or LOC100272946 or LOC100284565 or LOC100272946 or LOC100281904 or LOC100272946 or LOC100283281 or LOC100272946 or LOC103628711 or LOC100272946 or LOC100191449 or LOC100272946 or LOC100282899 or LOC100272946 or LOC100279214 or LOC100272946 or LOC103655911 or LOC100272946 or LOC100284226 or LOC100272946 or LOC100502082 or LOC100272946 or LOC103651148 or LOC100272946 or LOC100274120 or LOC100272946 or AC202435.3_FGP003 or LOC100272946 or LOC100284727 or LOC100272946 or LOC100272649 or LOC100272946 or LOC109943621 or LOC100272946 or LOC100276081 or LOC100272946 or LOC100283685 or LOC100272946 or LOC103645542 or LOC100272946 or GRMZM2G351232 or LOC100272946 or LOC100282868 or LOC100191759 or LOC100285685 or LOC100191759 or LOC100217133 or LOC100191759 or LOC103641008 or LOC100191759 or LOC103641008 or LOC100191759 or LOC100216959 or LOC100191759 or LOC100285316 or LOC100191759 or AC211394.4_FGP004 or LOC100191759 or LOC100285911 or LOC100191759 or LOC100282109 or LOC100191759 or LOC103633566 or LOC100191759 or AC196779.3_FGP003 or LOC100191759 or LOC100191194 or LOC100191759 or LOC100284565 or LOC100191759 or LOC100281904 or LOC100191759 or LOC100283281 or LOC100191759 or LOC103628711 or LOC100191759 or LOC100191449 or LOC100191759 or LOC100282899 or LOC100191759 or LOC100279214 or LOC100191759 or LOC103655911 or LOC100191759 or LOC100284226 or LOC100191759 or LOC100502082 or LOC100191759 or LOC103651148 or LOC100191759 or LOC100274120 or LOC100191759 or AC202435.3_FGP003 or LOC100191759 or LOC100284727 or LOC100191759 or LOC100272649 or LOC100191759 or LOC109943621 or LOC100191759 or LOC100276081 or LOC100191759 or LOC100283685 or LOC100191759 or LOC103645542 or LOC100191759 or GRMZM2G351232 or LOC100191759 or LOC100282868 or LOC100285685 or LOC100217133 or LOC100285685 or LOC103641008 or LOC100285685 or LOC103641008 or LOC100285685 or LOC100216959 or LOC100285685 or LOC100285316 or LOC100285685 or AC211394.4_FGP004 or LOC100285685 or LOC100285911 or LOC100285685 or LOC100282109 or LOC100285685 or LOC103633566 or LOC100285685 or AC196779.3_FGP003 or LOC100285685 or LOC100191194 or LOC100285685 or LOC100284565 or LOC100285685 or LOC100281904 or LOC100285685 or LOC100283281 or LOC100285685 or LOC103628711 or LOC100285685 or LOC100191449 or LOC100285685 or LOC100282899 or LOC100285685 or LOC100279214 or LOC100285685 or LOC103655911 or LOC100285685 or LOC100284226 or LOC100285685 or LOC100502082 or LOC100285685 or LOC103651148 or LOC100285685 or LOC100274120 or LOC100285685 or AC202435.3_FGP003 or LOC100285685 or LOC100284727 or LOC100285685 or LOC100272649 or LOC100285685 or LOC109943621 or LOC100285685 or LOC100276081 or LOC100285685 or LOC100283685 or LOC100285685 or LOC103645542 or LOC100285685 or GRMZM2G351232 or LOC100285685 or LOC100282868 or LOC100217133 or LOC103641008 or LOC100217133 or LOC103641008 or LOC100217133 or LOC100216959 or LOC100217133 or LOC100285316 or LOC100217133 or AC211394.4_FGP004 or LOC100217133 or LOC100285911 or LOC100217133 or LOC100282109 or LOC100217133 or LOC103633566 or LOC100217133 or AC196779.3_FGP003 or LOC100217133 or LOC100191194 or LOC100217133 or LOC100284565 or LOC100217133 or LOC100281904 or LOC100217133 or LOC100283281 or LOC100217133 or LOC103628711 or LOC100217133 or LOC100191449 or LOC100217133 or LOC100282899 or LOC100217133 or LOC100279214 or LOC100217133 or LOC103655911 or LOC100217133 or LOC100284226 or LOC100217133 or LOC100502082 or LOC100217133 or LOC103651148 or LOC100217133 or LOC100274120 or LOC100217133 or AC202435.3_FGP003 or LOC100217133 or LOC100284727 or LOC100217133 or LOC100272649 or LOC100217133 or LOC109943621 or LOC100217133 or LOC100276081 or LOC100217133 or LOC100283685 or LOC100217133 or LOC103645542 or LOC100217133 or GRMZM2G351232 or LOC100217133 or LOC100282868 or LOC103641008 or LOC103641008 or LOC103641008 or LOC100216959 or LOC103641008 or LOC100285316 or LOC103641008 or AC211394.4_FGP004 or LOC103641008 or LOC100285911 or LOC103641008 or LOC100282109 or LOC103641008 or LOC103633566 or LOC103641008 or AC196779.3_FGP003 or LOC103641008 or LOC100191194 or LOC103641008 or LOC100284565 or LOC103641008 or LOC100281904 or LOC103641008 or LOC100283281 or LOC103641008 or LOC103628711 or LOC103641008 or LOC100191449 or LOC103641008 or LOC100282899 or LOC103641008 or LOC100279214 or LOC103641008 or LOC103655911 or LOC103641008 or LOC100284226 or LOC103641008 or LOC100502082 or LOC103641008 or LOC103651148 or LOC103641008 or LOC100274120 or LOC103641008 or AC202435.3_FGP003 or LOC103641008 or LOC100284727 or LOC103641008 or LOC100272649 or LOC103641008 or LOC109943621 or LOC103641008 or LOC100276081 or LOC103641008 or LOC100283685 or LOC103641008 or LOC103645542 or LOC103641008 or GRMZM2G351232 or LOC103641008 or LOC100282868 or LOC103641008 or LOC100216959 or LOC103641008 or LOC100285316 or LOC103641008 or AC211394.4_FGP004 or LOC103641008 or LOC100285911 or LOC103641008 or LOC100282109 or LOC103641008 or LOC103633566 or LOC103641008 or AC196779.3_FGP003 or LOC103641008 or LOC100191194 or LOC103641008 or LOC100284565 or LOC103641008 or LOC100281904 or LOC103641008 or LOC100283281 or LOC103641008 or LOC103628711 or LOC103641008 or LOC100191449 or LOC103641008 or LOC100282899 or LOC103641008 or LOC100279214 or LOC103641008 or LOC103655911 or LOC103641008 or LOC100284226 or LOC103641008 or LOC100502082 or LOC103641008 or LOC103651148 or LOC103641008 or LOC100274120 or LOC103641008 or AC202435.3_FGP003 or LOC103641008 or LOC100284727 or LOC103641008 or LOC100272649 or LOC103641008 or LOC109943621 or LOC103641008 or LOC100276081 or LOC103641008 or LOC100283685 or LOC103641008 or LOC103645542 or LOC103641008 or GRMZM2G351232 or LOC103641008 or LOC100282868 or LOC100216959 or LOC100285316 or LOC100216959 or AC211394.4_FGP004 or LOC100216959 or LOC100285911 or LOC100216959 or LOC100282109 or LOC100216959 or LOC103633566 or LOC100216959 or AC196779.3_FGP003 or LOC100216959 or LOC100191194 or LOC100216959 or LOC100284565 or LOC100216959 or LOC100281904 or LOC100216959 or LOC100283281 or LOC100216959 or LOC103628711 or LOC100216959 or LOC100191449 or LOC100216959 or LOC100282899 or LOC100216959 or LOC100279214 or LOC100216959 or LOC103655911 or LOC100216959 or LOC100284226 or LOC100216959 or LOC100502082 or LOC100216959 or LOC103651148 or LOC100216959 or LOC100274120 or LOC100216959 or AC202435.3_FGP003 or LOC100216959 or LOC100284727 or LOC100216959 or LOC100272649 or LOC100216959 or LOC109943621 or LOC100216959 or LOC100276081 or LOC100216959 or LOC100283685 or LOC100216959 or LOC103645542 or LOC100216959 or GRMZM2G351232 or LOC100216959 or LOC100282868 or LOC100285316 or AC211394.4_FGP004 or LOC100285316 or LOC100285911 or LOC100285316 or LOC100282109 or LOC100285316 or LOC103633566 or LOC100285316 or AC196779.3_FGP003 or LOC100285316 or LOC100191194 or LOC100285316 or LOC100284565 or LOC100285316 or LOC100281904 or LOC100285316 or LOC100283281 or LOC100285316 or LOC103628711 or LOC100285316 or LOC100191449 or LOC100285316 or LOC100282899 or LOC100285316 or LOC100279214 or LOC100285316 or LOC103655911 or LOC100285316 or LOC100284226 or LOC100285316 or LOC100502082 or LOC100285316 or LOC103651148 or LOC100285316 or LOC100274120 or LOC100285316 or AC202435.3_FGP003 or LOC100285316 or LOC100284727 or LOC100285316 or LOC100272649 or LOC100285316 or LOC109943621 or LOC100285316 or LOC100276081 or LOC100285316 or LOC100283685 or LOC100285316 or LOC103645542 or LOC100285316 or GRMZM2G351232 or LOC100285316 or LOC100282868 or AC211394.4_FGP004 or LOC100285911 or AC211394.4_FGP004 or LOC100282109 or AC211394.4_FGP004 or LOC103633566 or AC211394.4_FGP004 or AC196779.3_FGP003 or AC211394.4_FGP004 or LOC100191194 or AC211394.4_FGP004 or LOC100284565 or AC211394.4_FGP004 or LOC100281904 or AC211394.4_FGP004 or LOC100283281 or AC211394.4_FGP004 or LOC103628711 or AC211394.4_FGP004 or LOC100191449 or AC211394.4_FGP004 or LOC100282899 or AC211394.4_FGP004 or LOC100279214 or AC211394.4_FGP004 or LOC103655911 or AC211394.4_FGP004 or LOC100284226 or AC211394.4_FGP004 or LOC100502082 or AC211394.4_FGP004 or LOC103651148 or AC211394.4_FGP004 or LOC100274120 or AC211394.4_FGP004 or AC202435.3_FGP003 or AC211394.4_FGP004 or LOC100284727 or AC211394.4_FGP004 or LOC100272649 or AC211394.4_FGP004 or LOC109943621 or AC211394.4_FGP004 or LOC100276081 or AC211394.4_FGP004 or LOC100283685 or AC211394.4_FGP004 or LOC103645542 or AC211394.4_FGP004 or GRMZM2G351232 or AC211394.4_FGP004 or LOC100282868 or LOC100285911 or LOC100282109 or LOC100285911 or LOC103633566 or LOC100285911 or AC196779.3_FGP003 or LOC100285911 or LOC100191194 or LOC100285911 or LOC100284565 or LOC100285911 or LOC100281904 or LOC100285911 or LOC100283281 or LOC100285911 or LOC103628711 or LOC100285911 or LOC100191449 or LOC100285911 or LOC100282899 or LOC100285911 or LOC100279214 or LOC100285911 or LOC103655911 or LOC100285911 or LOC100284226 or LOC100285911 or LOC100502082 or LOC100285911 or LOC103651148 or LOC100285911 or LOC100274120 or LOC100285911 or AC202435.3_FGP003 or LOC100285911 or LOC100284727 or LOC100285911 or LOC100272649 or LOC100285911 or LOC109943621 or LOC100285911 or LOC100276081 or LOC100285911 or LOC100283685 or LOC100285911 or LOC103645542 or LOC100285911 or GRMZM2G351232 or LOC100285911 or LOC100282868 or LOC100282109 or LOC103633566 or LOC100282109 or AC196779.3_FGP003 or LOC100282109 or LOC100191194 or LOC100282109 or LOC100284565 or LOC100282109 or LOC100281904 or LOC100282109 or LOC100283281 or LOC100282109 or LOC103628711 or LOC100282109 or LOC100191449 or LOC100282109 or LOC100282899 or LOC100282109 or LOC100279214 or LOC100282109 or LOC103655911 or LOC100282109 or LOC100284226 or LOC100282109 or LOC100502082 or LOC100282109 or LOC103651148 or LOC100282109 or LOC100274120 or LOC100282109 or AC202435.3_FGP003 or LOC100282109 or LOC100284727 or LOC100282109 or LOC100272649 or LOC100282109 or LOC109943621 or LOC100282109 or LOC100276081 or LOC100282109 or LOC100283685 or LOC100282109 or LOC103645542 or LOC100282109 or GRMZM2G351232 or LOC100282109 or LOC100282868 or LOC103633566 or AC196779.3_FGP003 or LOC103633566 or LOC100191194 or LOC103633566 or LOC100284565 or LOC103633566 or LOC100281904 or LOC103633566 or LOC100283281 or LOC103633566 or LOC103628711 or LOC103633566 or LOC100191449 or LOC103633566 or LOC100282899 or LOC103633566 or LOC100279214 or LOC103633566 or LOC103655911 or LOC103633566 or LOC100284226 or LOC103633566 or LOC100502082 or LOC103633566 or LOC103651148 or LOC103633566 or LOC100274120 or LOC103633566 or AC202435.3_FGP003 or LOC103633566 or LOC100284727 or LOC103633566 or LOC100272649 or LOC103633566 or LOC109943621 or LOC103633566 or LOC100276081 or LOC103633566 or LOC100283685 or LOC103633566 or LOC103645542 or LOC103633566 or GRMZM2G351232 or LOC103633566 or LOC100282868 or AC196779.3_FGP003 or LOC100191194 or AC196779.3_FGP003 or LOC100284565 or AC196779.3_FGP003 or LOC100281904 or AC196779.3_FGP003 or LOC100283281 or AC196779.3_FGP003 or LOC103628711 or AC196779.3_FGP003 or LOC100191449 or AC196779.3_FGP003 or LOC100282899 or AC196779.3_FGP003 or LOC100279214 or AC196779.3_FGP003 or LOC103655911 or AC196779.3_FGP003 or LOC100284226 or AC196779.3_FGP003 or LOC100502082 or AC196779.3_FGP003 or LOC103651148 or AC196779.3_FGP003 or LOC100274120 or AC196779.3_FGP003 or AC202435.3_FGP003 or AC196779.3_FGP003 or LOC100284727 or AC196779.3_FGP003 or LOC100272649 or AC196779.3_FGP003 or LOC109943621 or AC196779.3_FGP003 or LOC100276081 or AC196779.3_FGP003 or LOC100283685 or AC196779.3_FGP003 or LOC103645542 or AC196779.3_FGP003 or GRMZM2G351232 or AC196779.3_FGP003 or LOC100282868 or LOC100191194 or LOC100284565 or LOC100191194 or LOC100281904 or LOC100191194 or LOC100283281 or LOC100191194 or LOC103628711 or LOC100191194 or LOC100191449 or LOC100191194 or LOC100282899 or LOC100191194 or LOC100279214 or LOC100191194 or LOC103655911 or LOC100191194 or LOC100284226 or LOC100191194 or LOC100502082 or LOC100191194 or LOC103651148 or LOC100191194 or LOC100274120 or LOC100191194 or AC202435.3_FGP003 or LOC100191194 or LOC100284727 or LOC100191194 or LOC100272649 or LOC100191194 or LOC109943621 or LOC100191194 or LOC100276081 or LOC100191194 or LOC100283685 or LOC100191194 or LOC103645542 or LOC100191194 or GRMZM2G351232 or LOC100191194 or LOC100282868 or LOC100284565 or LOC100281904 or LOC100284565 or LOC100283281 or LOC100284565 or LOC103628711 or LOC100284565 or LOC100191449 or LOC100284565 or LOC100282899 or LOC100284565 or LOC100279214 or LOC100284565 or LOC103655911 or LOC100284565 or LOC100284226 or LOC100284565 or LOC100502082 or LOC100284565 or LOC103651148 or LOC100284565 or LOC100274120 or LOC100284565 or AC202435.3_FGP003 or LOC100284565 or LOC100284727 or LOC100284565 or LOC100272649 or LOC100284565 or LOC109943621 or LOC100284565 or LOC100276081 or LOC100284565 or LOC100283685 or LOC100284565 or LOC103645542 or LOC100284565 or GRMZM2G351232 or LOC100284565 or LOC100282868 or LOC100281904 or LOC100283281 or LOC100281904 or LOC103628711 or LOC100281904 or LOC100191449 or LOC100281904 or LOC100282899 or LOC100281904 or LOC100279214 or LOC100281904 or LOC103655911 or LOC100281904 or LOC100284226 or LOC100281904 or LOC100502082 or LOC100281904 or LOC103651148 or LOC100281904 or LOC100274120 or LOC100281904 or AC202435.3_FGP003 or LOC100281904 or LOC100284727 or LOC100281904 or LOC100272649 or LOC100281904 or LOC109943621 or LOC100281904 or LOC100276081 or LOC100281904 or LOC100283685 or LOC100281904 or LOC103645542 or LOC100281904 or GRMZM2G351232 or LOC100281904 or LOC100282868 or LOC100283281 or LOC103628711 or LOC100283281 or LOC100191449 or LOC100283281 or LOC100282899 or LOC100283281 or LOC100279214 or LOC100283281 or LOC103655911 or LOC100283281 or LOC100284226 or LOC100283281 or LOC100502082 or LOC100283281 or LOC103651148 or LOC100283281 or LOC100274120 or LOC100283281 or AC202435.3_FGP003 or LOC100283281 or LOC100284727 or LOC100283281 or LOC100272649 or LOC100283281 or LOC109943621 or LOC100283281 or LOC100276081 or LOC100283281 or LOC100283685 or LOC100283281 or LOC103645542 or LOC100283281 or GRMZM2G351232 or LOC100283281 or LOC100282868 or LOC103628711 or LOC100191449 or LOC103628711 or LOC100282899 or LOC103628711 or LOC100279214 or LOC103628711 or LOC103655911 or LOC103628711 or LOC100284226 or LOC103628711 or LOC100502082 or LOC103628711 or LOC103651148 or LOC103628711 or LOC100274120 or LOC103628711 or AC202435.3_FGP003 or LOC103628711 or LOC100284727 or LOC103628711 or LOC100272649 or LOC103628711 or LOC109943621 or LOC103628711 or LOC100276081 or LOC103628711 or LOC100283685 or LOC103628711 or LOC103645542 or LOC103628711 or GRMZM2G351232 or LOC103628711 or LOC100282868 or LOC100191449 or LOC100282899 or LOC100191449 or LOC100279214 or LOC100191449 or LOC103655911 or LOC100191449 or LOC100284226 or LOC100191449 or LOC100502082 or LOC100191449 or LOC103651148 or LOC100191449 or LOC100274120 or LOC100191449 or AC202435.3_FGP003 or LOC100191449 or LOC100284727 or LOC100191449 or LOC100272649 or LOC100191449 or LOC109943621 or LOC100191449 or LOC100276081 or LOC100191449 or LOC100283685 or LOC100191449 or LOC103645542 or LOC100191449 or GRMZM2G351232 or LOC100191449 or LOC100282868 or LOC100282899 or LOC100279214 or LOC100282899 or LOC103655911 or LOC100282899 or LOC100284226 or LOC100282899 or LOC100502082 or LOC100282899 or LOC103651148 or LOC100282899 or LOC100274120 or LOC100282899 or AC202435.3_FGP003 or LOC100282899 or LOC100284727 or LOC100282899 or LOC100272649 or LOC100282899 or LOC109943621 or LOC100282899 or LOC100276081 or LOC100282899 or LOC100283685 or LOC100282899 or LOC103645542 or LOC100282899 or GRMZM2G351232 or LOC100282899 or LOC100282868 or LOC100279214 or LOC103655911 or LOC100279214 or LOC100284226 or LOC100279214 or LOC100502082 or LOC100279214 or LOC103651148 or LOC100279214 or LOC100274120 or LOC100279214 or AC202435.3_FGP003 or LOC100279214 or LOC100284727 or LOC100279214 or LOC100272649 or LOC100279214 or LOC109943621 or LOC100279214 or LOC100276081 or LOC100279214 or LOC100283685 or LOC100279214 or LOC103645542 or LOC100279214 or GRMZM2G351232 or LOC100279214 or LOC100282868 or LOC103655911 or LOC100284226 or LOC103655911 or LOC100502082 or LOC103655911 or LOC103651148 or LOC103655911 or LOC100274120 or LOC103655911 or AC202435.3_FGP003 or LOC103655911 or LOC100284727 or LOC103655911 or LOC100272649 or LOC103655911 or LOC109943621 or LOC103655911 or LOC100276081 or LOC103655911 or LOC100283685 or LOC103655911 or LOC103645542 or LOC103655911 or GRMZM2G351232 or LOC103655911 or LOC100282868 or LOC100284226 or LOC100502082 or LOC100284226 or LOC103651148 or LOC100284226 or LOC100274120 or LOC100284226 or AC202435.3_FGP003 or LOC100284226 or LOC100284727 or LOC100284226 or LOC100272649 or LOC100284226 or LOC109943621 or LOC100284226 or LOC100276081 or LOC100284226 or LOC100283685 or LOC100284226 or LOC103645542 or LOC100284226 or GRMZM2G351232 or LOC100284226 or LOC100282868 or LOC100502082 or LOC103651148 or LOC100502082 or LOC100274120 or LOC100502082 or AC202435.3_FGP003 or LOC100502082 or LOC100284727 or LOC100502082 or LOC100272649 or LOC100502082 or LOC109943621 or LOC100502082 or LOC100276081 or LOC100502082 or LOC100283685 or LOC100502082 or LOC103645542 or LOC100502082 or GRMZM2G351232 or LOC100502082 or LOC100282868 or LOC103651148 or LOC100274120 or LOC103651148 or AC202435.3_FGP003 or LOC103651148 or LOC100284727 or LOC103651148 or LOC100272649 or LOC103651148 or LOC109943621 or LOC103651148 or LOC100276081 or LOC103651148 or LOC100283685 or LOC103651148 or LOC103645542 or LOC103651148 or GRMZM2G351232 or LOC103651148 or LOC100282868 or LOC100274120 or AC202435.3_FGP003 or LOC100274120 or LOC100284727 or LOC100274120 or LOC100272649 or LOC100274120 or LOC109943621 or LOC100274120 or LOC100276081 or LOC100274120 or LOC100283685 or LOC100274120 or LOC103645542 or LOC100274120 or GRMZM2G351232 or LOC100274120 or LOC100282868 or AC202435.3_FGP003 or LOC100284727 or AC202435.3_FGP003 or LOC100272649 or AC202435.3_FGP003 or LOC109943621 or AC202435.3_FGP003 or LOC100276081 or AC202435.3_FGP003 or LOC100283685 or AC202435.3_FGP003 or LOC103645542 or AC202435.3_FGP003 or GRMZM2G351232 or AC202435.3_FGP003 or LOC100282868 or LOC100284727 or LOC100272649 or LOC100284727 or LOC109943621 or LOC100284727 or LOC100276081 or LOC100284727 or LOC100283685 or LOC100284727 or LOC103645542 or LOC100284727 or GRMZM2G351232 or LOC100284727 or LOC100282868 or LOC100272649 or LOC109943621 or LOC100272649 or LOC100276081 or LOC100272649 or LOC100283685 or LOC100272649 or LOC103645542 or LOC100272649 or GRMZM2G351232 or LOC100272649 or LOC100282868 or LOC109943621 or LOC100276081 or LOC109943621 or LOC100283685 or LOC109943621 or LOC103645542 or LOC109943621 or GRMZM2G351232 or LOC109943621 or LOC100282868 or LOC100276081 or LOC100283685 or LOC100276081 or LOC103645542 or LOC100276081 or GRMZM2G351232 or LOC100276081 or LOC100282868 or LOC100283685 or LOC103645542 or LOC100283685 or GRMZM2G351232 or LOC100283685 or LOC100282868 or LOC103645542 or GRMZM2G351232 or LOC103645542 or LOC100282868 or GRMZM2G351232 or LOC100282868 | -
ATP nicotinamide-nucleotide adenylyltransferase | ATP + Nicotinamide D-Ribonucleotide → Diphosphate + NAD |  Bundle sheath plastid | - | - | -
ATP nicotinamide-nucleotide adenylyltransferase | ATP + Nicotinamide D-Ribonucleotide → NAD + Diphosphate |  Mesophyll plastid | - | - | -
L-aspartate oxygen oxidoreductase | Oxygen + L-Aspartate → Hydrogen Peroxide + Iminoaspartate |  Bundle sheath plastid | - | LOC100279867 | -
glycerone phosphate iminosuccinate alkyltransferase (cyclizing) | Iminoaspartate + Dihydroxy-Acetone-Phosphate → 2 H2O + Orthophosphate + Quinolinate |  Bundle sheath plastid | - | LOC103650090 | -
Nicotinate-nucleotide pyrophosphate phosphoribosyltransferase (carboxylating) | 5-Phospho-Alpha-D-Ribose 1-Diphosphate + Quinolinate → CO2 + Diphosphate + Nicotinate D-Ribonucleotide |  Bundle sheath plastid | - | AC233910.1_FG007 or GRMZM2G034079 or LOC100382929 | -
Nicotinate D-ribonucleotide phosphohydrolase | H2O + Nicotinate D-Ribonucleotide ⇌ Orthophosphate + Nicotinate D-Ribonucleoside |  Bundle sheath plastid | - | LOC100284704 or LOC100280755 | -
L-aspartate oxygen oxidoreductase | L-Aspartate + Oxygen → Hydrogen Peroxide + Iminoaspartate |  Mesophyll cytosol | - | LOC100279867 | -
glycerone phosphate iminosuccinate alkyltransferase (cyclizing) | Iminoaspartate + Dihydroxy-Acetone-Phosphate → 2 H2O + Orthophosphate + Quinolinate |  Mesophyll cytosol | - | LOC103650090 | -
Nicotinate-nucleotide pyrophosphate phosphoribosyltransferase (carboxylating) | 5-Phospho-Alpha-D-Ribose 1-Diphosphate + Quinolinate → CO2 + Diphosphate + Nicotinate D-Ribonucleotide |  Mesophyll cytosol | - | AC233910.1_FG007 or GRMZM2G034079 or LOC100382929 | -
L-aspartate oxygen oxidoreductase | Oxygen + L-Aspartate → Hydrogen Peroxide + Iminoaspartate |  Mesophyll plastid | - | LOC100279867 | -
glycerone phosphate iminosuccinate alkyltransferase (cyclizing) | Iminoaspartate + Dihydroxy-Acetone-Phosphate → 2 H2O + Orthophosphate + Quinolinate |  Mesophyll plastid | - | LOC103650090 | -
Nicotinate-nucleotide pyrophosphate phosphoribosyltransferase (carboxylating) | 5-Phospho-Alpha-D-Ribose 1-Diphosphate + Quinolinate → CO2 + Diphosphate + Nicotinate D-Ribonucleotide |  Mesophyll plastid | - | AC233910.1_FG007 or GRMZM2G034079 or LOC100382929 | -
Nicotinate D-ribonucleotide phosphohydrolase | H2O + Nicotinate D-Ribonucleotide ⇌ Orthophosphate + Nicotinate D-Ribonucleoside |  Mesophyll plastid | - | LOC100284704 or LOC100280755 | -
nicotinate NADP+ 6-oxidoreductase (hydroxylating) | H2O + NADP + Niacine → H+ + NADPH + 6-Hydroxynicotinate |  Bundle sheath plastid | - | - | -
nicotinate NADP+ 6-oxidoreductase (hydroxylating) | H2O + NADP + Niacine → H+ + NADPH + 6-Hydroxynicotinate |  Mesophyll plastid | - | - | -
Nicotinate-nucleotide pyrophosphate phosphoribosyltransferase (carboxylating) | 5-Phospho-Alpha-D-Ribose 1-Diphosphate + Quinolinate → CO2 + Diphosphate + Nicotinate D-Ribonucleotide |  Bundle sheath cytosol | - | AC233910.1_FG007 or GRMZM2G034079 or LOC100382929 | -
maleamate amidohydrolase | H2O + Maleamate → Ammonia + Maleic Acid |  Bundle sheath cytosol | - | LOC100274355 or GRMZM2G001314 or LOC100274355 or LOC100274316 or GRMZM2G001314 or LOC100274316 | -
maleamate amidohydrolase | H2O + Maleamate → Ammonia + Maleic Acid |  Bundle sheath plastid | - | LOC100274355 or GRMZM2G001314 or LOC100274355 or LOC100274316 or GRMZM2G001314 or LOC100274316 | -
maleamate amidohydrolase | H2O + Maleamate → Ammonia + Maleic Acid |  Mesophyll cytosol | - | LOC100274355 or GRMZM2G001314 or LOC100274355 or LOC100274316 or GRMZM2G001314 or LOC100274316 | -
maleamate amidohydrolase | H2O + Maleamate → Ammonia + Maleic Acid |  Mesophyll plastid | - | LOC100274355 or GRMZM2G001314 or LOC100274355 or LOC100274316 or GRMZM2G001314 or LOC100274316 | -

Subsystem: Nicotinate and nicotinamide metabolism